671223.3 (emmamglass/ProbioticsAndWomensHealth): Streptomycin biosynthesis
Organism: Cutibacterium modestum
4 reactions and 10 genes.
The model file names no subsystems; reactions are grouped by the subsystem or pathway that their identifiers have in BiGG, VMH, KEGG or MetaCyc, so a group may be only a fragment of its pathway.
Identifiers like rru:Rru_A1687 are KEGG genes, often of other species, which seem to stand in for this genome's matching genes.

1. Myo-Inositol-1(Or 4)-Monophosphatase, EC 3.1.3.25
   Inositol 3-phosphate + H2O => Phosphate + L-Inositol  (cytosol)
   Genes: rru:Rru_A1687 or pseh:XF36_25105

2. myo-Inositol:NAD+ 2-oxidoreductase, EC 1.1.1.18
   NAD + L-Inositol <=> 2-Inosose + NADH + H+  (cytosol)
   Genes: noh:G5V57_08365 or prl:BCB70_04135 or kol:Kole_0987

3. Dttp:Alpha-D-Glucose-1-Phosphate Thymidylyltransferase, EC 2.7.7.24
   TTP + Glucose-1-phosphate <=> dTDPglucose + PPi  (cytosol)
   Genes: prl:BCB70_06900

4. Hexokinase, EC 2.7.1.1, 2.7.1.2
   ATP + D-Glucose <=> ADP + H+ + D-glucose-6-phosphate  (cytosol)
   Genes: prl:BCB70_00195 or myl:C3E77_01360 or acij:JS278_02079 or pbh:AAW51_3022